Pathway: Metabolic pathways - Blattabacterium sp. (Blaberus giganteus) (part 3 of 3)
KEGG pathway bbg01100
Organism: Blattabacterium sp. (Blaberus giganteus) (Prokaryotes > Bacteria > Bacteroidota > Blattabacterium)
The steps and any description are KEGG's general ones. This genome's genes are matched to them by orthology.

[Further reactions]
* L-Leucine <=> 4-Methyl-2-oxopentanoate. L-Leucine + 2-Oxoglutarate <=> 4-Methyl-2-oxopentanoate + L-Glutamate (R01090, EC 2.6.1.42). Catalysed by branched-chain amino acid aminotransferase: ilvE.
* D-Mannose 6-phosphate <=> D-Mannose 1-phosphate (R01818, EC 5.4.2.8). Catalysed by phosphomannomutase: manB (BGIGA_469).
* Oxaloacetate <=> L-Aspartate. L-Aspartate + 2-Oxoglutarate <=> Oxaloacetate + L-Glutamate (R00355, EC 2.6.1.1). Catalysed by aspartate aminotransferase: aspC.
* Anthraniloyl-CoA <=> 2-Methylquinolin-4-ol. Anthraniloyl-CoA + 2 Malonyl-CoA <=> 2-Methylquinolin-4-ol + 3 CO2 + 3 CoA (R12049, EC 2.3.1.-). Catalysed by acyl carrier protein: acpP (BGIGA_548).
* Indoleglycerol phosphate <=> Indole. Indoleglycerol phosphate <=> Indole + D-Glyceraldehyde 3-phosphate (R02340, EC 4.2.1.20). Catalysed by tryptophan synthase alpha chain: trpA; tryptophan synthase beta chain: trpB.
* 10-Formyltetrahydrofolate <=> 5,10-Methenyltetrahydrofolate. 5,10-Methenyltetrahydrofolate + H2O <=> 10-Formyltetrahydrofolate + H+ (R01655, EC 3.5.4.9). Catalysed by methylenetetrahydrofolate dehydrogenase (NADP+) / methenyltetrahydrofolate cyclohydrolase: folD (BGIGA_194).
* 5,10-Methenyltetrahydrofolate <=> 5,10-Methylenetetrahydrofolate. 5,10-Methylenetetrahydrofolate + NADP+ <=> 5,10-Methenyltetrahydrofolate + NADPH (R01220, EC 1.5.1.5). Catalysed by methylenetetrahydrofolate dehydrogenase (NADP+) / methenyltetrahydrofolate cyclohydrolase: folD.
* 5,10-Methylenetetrahydrofolate <=> 5-Methyltetrahydrofolate. 5-Methyltetrahydrofolate + NAD+ <=> 5,10-Methylenetetrahydrofolate + NADH + H+ (R07168, EC 1.5.1.54). Catalysed by methylenetetrahydrofolate reductase (NADH): metF (BGIGA_191).
* 2-Oxo-3-hydroxy-4-phosphobutanoate <=> O-Phospho-4-hydroxy-L-threonine. O-Phospho-4-hydroxy-L-threonine + 2-Oxoglutarate <=> 2-Oxo-3-hydroxy-4-phosphobutanoate + L-Glutamate (R05085, EC 2.6.1.52). Catalysed by phosphoserine aminotransferase: serC.
* 3-Amino-2-oxopropyl phosphate <=> Pyridoxine phosphate. 3-Amino-2-oxopropyl phosphate + 1-Deoxy-D-xylulose 5-phosphate <=> Pyridoxine phosphate + Orthophosphate + 2 H2O (R05838, EC 2.6.99.2). Catalysed by pyridoxine 5-phosphate synthase: pdxJ (BGIGA_610).
* Pyridoxine phosphate <=> Pyridoxal phosphate. Pyridoxine phosphate + Oxygen <=> Hydrogen peroxide + Pyridoxal phosphate (R00278, EC 1.4.3.5). Catalysed by pyridoxamine 5'-phosphate oxidase: pdxH (BGIGA_576).
* (R)-5-Diphosphomevalonate <=> Isopentenyl diphosphate. ATP + (R)-5-Diphosphomevalonate <=> ADP + Orthophosphate + Isopentenyl diphosphate + CO2 (R01121, EC 4.1.1.33). Catalysed by diphosphomevalonate decarboxylase: mvaD (BGIGA_277).
* IMP <=> Inosine. IMP + H2O <=> Inosine + Orthophosphate (R01126, EC 3.1.3.5). Catalysed by 5'/3'-nucleotidase: surE.
* AMP <=> Adenosine. AMP + H2O <=> Adenosine + Orthophosphate (R00183, EC 3.1.3.5). Catalysed by 5'/3'-nucleotidase: surE.
* Inosine <=> Hypoxanthine. Inosine + Orthophosphate <=> Hypoxanthine + alpha-D-Ribose 1-phosphate (R01863, EC 2.4.2.1). Catalysed by purine-nucleoside phosphorylase: xapA.
* Thiamine <=> Thiamin diphosphate. ATP + Thiamine <=> AMP + Thiamin diphosphate (R00619, EC 2.7.6.2). Catalysed by thiamine pyrophosphokinase: BGIGA_023.
* L-Glutamine <=> Carbamoyl phosphate. 2 ATP + L-Glutamine + HCO3- + H2O <=> 2 ADP + Orthophosphate + L-Glutamate + Carbamoyl phosphate (R00575, EC 6.3.5.5). Catalysed by carbamoyl-phosphate synthase large subunit: carB (BGIGA_316); carbamoyl-phosphate synthase small subunit: carA (BGIGA_317).
* (S)-Dihydroorotate <=> Orotate. (S)-Dihydroorotate + Fumarate <=> Orotate + Succinate (R01867, EC 1.3.98.1). Catalysed by dihydroorotate dehydrogenase (fumarate): pyrD (BGIGA_124).
* Orotate + 5-Phospho-alpha-D-ribose 1-diphosphate <=> Orotidine 5'-phosphate. Orotidine 5'-phosphate + Diphosphate <=> Orotate + 5-Phospho-alpha-D-ribose 1-diphosphate (R01870, EC 2.4.2.10). Catalysed by uridine monophosphate synthetase: pyrF (BGIGA_125).
* Orotidine 5'-phosphate <=> UMP. Orotidine 5'-phosphate <=> UMP + CO2 (R00965, EC 4.1.1.23). Catalysed by uridine monophosphate synthetase: pyrF.
* ADP-glucose <=> Amylose. ADP-glucose + Amylose <=> ADP + Amylose (R02421, EC 2.4.1.21). Catalysed by starch synthase: glgA (BGIGA_346).
* L-Threonine <=> 2-Oxobutanoate. L-Threonine <=> 2-Oxobutanoate + Ammonia (R00996, EC 4.3.1.19). Catalysed by threonine dehydratase: ilvA (BGIGA_086).
* 7,8-Dihydroneopterin 3'-triphosphate <=> 6-Pyruvoyltetrahydropterin. 7,8-Dihydroneopterin 3'-triphosphate <=> 6-Pyruvoyltetrahydropterin + Triphosphate (R04286, EC 4.2.3.12). Catalysed by 6-pyruvoyltetrahydropterin/6-carboxytetrahydropterin synthase: sscR.
* (2R)-3-Sulfolactate <=> 3-Sulfopyruvate. (2R)-3-Sulfolactate + NAD+ <=> 3-Sulfopyruvate + NADH + H+ (R07136, EC 1.1.1.37). Catalysed by malate dehydrogenase: mdh.
* N-Acetylornithine <=> L-Ornithine. N-Acetylornithine + H2O <=> Acetate + L-Ornithine (R00669, EC 3.5.1.16). Catalysed by acetylornithine deacetylase: argE.
* L-Serine <=> Pyruvate. L-Serine <=> Pyruvate + Ammonia (R00220, EC 4.3.1.19). Catalysed by threonine dehydratase: ilvA.
* D-Glucose 1-phosphate <=> dTDP-glucose. dTTP + D-Glucose 1-phosphate <=> Diphosphate + dTDP-glucose (R02328, EC 2.7.7.24). Catalysed by glucose-1-phosphate thymidylyltransferase: rffH (BGIGA_036).
* L-Arginine <=> Agmatine. L-Arginine <=> Agmatine + CO2 (R00566, EC 4.1.1.19). Catalysed by arginine decarboxylase: speA (BGIGA_566).
* 3-Deoxy-D-manno-octulosonate 8-phosphate <=> 3-Deoxy-D-manno-octulosonate. 3-Deoxy-D-manno-octulosonate 8-phosphate + H2O <=> 3-Deoxy-D-manno-octulosonate + Orthophosphate (R03350, EC 3.1.3.45). Catalysed by 3-deoxy-D-manno-octulosonate 8-phosphate phosphatase (KDO 8-P phosphatase): kdsC (BGIGA_425).
* (S)-Malate <=> Pyruvate + CO2. (S)-Malate + NADP+ <=> Pyruvate + CO2 + NADPH + H+ (R00216, EC 1.1.1.40). Catalysed by malate dehydrogenase (oxaloacetate-decarboxylating)(NADP+): maeB (BGIGA_224).
* Sulfite <=> Hydrogen sulfide. Hydrogen sulfide + 3 NADP+ + 3 H2O <=> Sulfite + 3 NADPH + 3 H+ (R00858, EC 1.8.1.2). Catalysed by sulfite reductase (NADPH) flavoprotein alpha-component: cysJ (BGIGA_352).
* 1-Acyl-sn-glycerol 3-phosphate <=> Phosphatidate. Phosphatidate + CoA <=> 1-Acyl-sn-glycerol 3-phosphate + Acyl-CoA (R02241, EC 2.3.1.51). Catalysed by 1-acyl-sn-glycerol-3-phosphate acyltransferase: plsC (BGIGA_128).
* Succinate semialdehyde <=> Succinate. Succinate semialdehyde + NAD+ + H2O <=> Succinate + NADH + H+ (R00713, EC 1.2.1.16). Catalysed by succinate-semialdehyde dehydrogenase / glutarate-semialdehyde dehydrogenase: sad.
* Succinate semialdehyde <=> Succinate. Succinate semialdehyde + NADP+ + H2O <=> Succinate + NADPH + H+ (R00714, EC 1.2.1.16, 1.2.1.79). Catalysed by succinate-semialdehyde dehydrogenase / glutarate-semialdehyde dehydrogenase: sad.
* L-Arogenate <=> L-Phenylalanine. L-Arogenate <=> L-Phenylalanine + H2O + CO2 (R00691, EC 4.2.1.51). Catalysed by prephenate dehydratase: pheA.
* D-Ribose 5-phosphate <=> 5-Phospho-alpha-D-ribose 1-diphosphate. ATP + D-Ribose 5-phosphate <=> AMP + 5-Phospho-alpha-D-ribose 1-diphosphate (R01049, EC 2.7.6.1). Catalysed by ribose-phosphate pyrophosphokinase: prsA (BGIGA_139).
* 2-Oxoadipate <=> Glutaryl-CoA. 2-Oxoadipate + CoA + NAD+ <=> Glutaryl-CoA + CO2 + NADH + H+ (R01933, EC 1.2.1.-). Catalysed by dihydrolipoyl dehydrogenase: lpdA; 2-oxoglutarate dehydrogenase E2 component (dihydrolipoamide succinyltransferase): sucB.
* Malonyl-[acyl-carrier protein] + Hexadecanoyl-[acp] <=> 3-Oxostearoyl-[acp]. Hexadecanoyl-[acp] + Malonyl-[acyl-carrier protein] <=> 3-Oxostearoyl-[acp] + Acyl-carrier protein + CO2 (R07762, EC 2.3.1.179). Catalysed by 3-oxoacyl-[acyl-carrier-protein] synthase II: fabF.
* 3-Oxostearoyl-[acp] <=> (3R)-3-Hydroxyoctadecanoyl-[acyl-carrier protein]. 3-Oxostearoyl-[acp] + NADPH + H+ <=> (3R)-3-Hydroxyoctadecanoyl-[acyl-carrier protein] + NADP+ (R07763, EC 1.1.1.100). Catalysed by 3-oxoacyl-[acyl-carrier protein] reductase: fabG.
* (2E)-Octadecenoyl-[acp] <=> Octadecanoyl-[acyl-carrier protein]. (2E)-Octadecenoyl-[acp] + NADH + H+ <=> Octadecanoyl-[acyl-carrier protein] + NAD+ (R07765, EC 1.3.1.9). Catalysed by enoyl-[acyl-carrier protein] reductase I: fabI.
* L-Glutamate <=> L-Glutamine. L-Glutamine + H2O <=> L-Glutamate + Ammonia (R00256, EC 6.3.5.5). Catalysed by carbamoyl-phosphate synthase large subunit: carB; carbamoyl-phosphate synthase small subunit: carA.
* L-Glutamate <=> D-Glutamate (R00260, EC 5.1.1.3). Catalysed by glutamate racemase: murI (BGIGA_225).
* 2-Oxoglutarate <=> L-Glutamate. L-Glutamate + NAD+ + H2O <=> 2-Oxoglutarate + Ammonia + NADH + H+ (R00243, EC 1.4.1.3). Catalysed by glutamate dehydrogenase (NAD(P)+): gdhA.
* (4R)-4-Hydroxy-2-oxoglutarate <=> L-erythro-4-Hydroxyglutamate. L-erythro-4-Hydroxyglutamate + 2-Oxoglutarate <=> (4R)-4-Hydroxy-2-oxoglutarate + L-Glutamate (R05052, EC 2.6.1.1). Catalysed by aspartate aminotransferase: aspC.
* alpha-D-Ribose 1,2-cyclic phosphate 5-phosphate <=> D-Ribose 1,5-bisphosphate. alpha-D-Ribose 1,2-cyclic phosphate 5-phosphate + H2O <=> D-Ribose 1,5-bisphosphate (R10205, EC 3.1.4.55). Catalysed by phosphoribosyl 1,2-cyclic phosphate phosphodiesterase: phnP (BGIGA_040).
* Pyruvate <=> Acetyl-CoA. Pyruvate + CoA + NAD+ <=> Acetyl-CoA + CO2 + NADH + H+ (R00209, EC 1.2.1.104). Catalysed by pyruvate dehydrogenase E1 component subunit alpha: acoA (BGIGA_527); pyruvate dehydrogenase E1 component subunit beta: pdhB (BGIGA_190); dihydrolipoyl dehydrogenase: lpdA; pyruvate dehydrogenase E2 component (dihydrolipoyllysine-residue acetyltransferase): aceF (BGIGA_528).
* Pyruvate <=> L-Cysteine. L-Cysteine + H2O <=> Hydrogen sulfide + Pyruvate + Ammonia (R00782, EC 4.4.1.13). Catalysed by cysteine-S-conjugate beta-lyase: metBC.
* L-Cystine <=> Thiocysteine. L-Cystine + H2O <=> Pyruvate + Ammonia + Thiocysteine (R02408, EC 4.4.1.13). Catalysed by cysteine-S-conjugate beta-lyase: metBC.
* L-Cysteate <=> 3-Sulfopyruvate. L-Cysteate + 2-Oxoglutarate <=> 3-Sulfopyruvate + L-Glutamate (R02433, EC 2.6.1.1). Catalysed by aspartate aminotransferase: aspC.
* D-Alanine <=> D-Alanyl-D-alanine. ATP + 2 D-Alanine <=> ADP + Orthophosphate + D-Alanyl-D-alanine (R01150, EC 6.3.2.4). Catalysed by D-alanine-D-alanine ligase: ddlA (BGIGA_500).
* 3-Sulfinylpyruvate <=> 3-Sulfino-L-alanine. 3-Sulfino-L-alanine + 2-Oxoglutarate <=> 3-Sulfinylpyruvate + L-Glutamate (R02619, EC 2.6.1.1). Catalysed by aspartate aminotransferase: aspC.
* L-Cysteine + [Enzyme]-cysteine <=> [Enzyme]-S-sulfanylcysteine. [Enzyme]-cysteine + L-Cysteine <=> [Enzyme]-S-sulfanylcysteine + L-Alanine (R07460, EC 2.8.1.7). Catalysed by cysteine desulfurase: iscS (BGIGA_476).
* Mercaptopyruvate <=> L-Cysteine. L-Cysteine + 2-Oxoglutarate <=> Mercaptopyruvate + Glutamate (R00896, EC 2.6.1.1). Catalysed by aspartate aminotransferase: aspC.
* 2-Oxoglutarate <=> Succinyl-CoA. 2-Oxoglutarate + CoA + NAD+ <=> Succinyl-CoA + CO2 + NADH + H+ (R08549, EC 1.2.1.105). Catalysed by 2-oxoglutarate dehydrogenase E1 component: sucA; dihydrolipoyl dehydrogenase: lpdA; 2-oxoglutarate dehydrogenase E2 component (dihydrolipoamide succinyltransferase): sucB.
* Itaconate <=> Itaconyl-CoA. ATP + Itaconate + CoA <=> ADP + Orthophosphate + Itaconyl-CoA (R02404, EC 6.2.1.5). Catalysed by succinyl-CoA synthetase alpha subunit: sucD; succinyl-CoA synthetase beta subunit: sucC.
* Xanthosine 5'-phosphate <=> Xanthosine. Xanthosine 5'-phosphate + H2O <=> Xanthosine + Orthophosphate (R02719, EC 3.1.3.5). Catalysed by 5'/3'-nucleotidase: surE.
* Xanthosine <=> Xanthine. Xanthosine + Orthophosphate <=> Xanthine + alpha-D-Ribose 1-phosphate (R02297, EC 2.4.2.1). Catalysed by purine-nucleoside phosphorylase: xapA.
* Deoxyguanosine <=> dGMP. dGMP + H2O <=> Deoxyguanosine + Orthophosphate (R01968, EC 3.1.3.5). Catalysed by 5'/3'-nucleotidase: surE.
* Deoxyguanosine <=> Guanine. Deoxyguanosine + Orthophosphate <=> Guanine + 2-Deoxy-D-ribose 1-phosphate (R01969, EC 2.4.2.1). Catalysed by purine-nucleoside phosphorylase: xapA.
* Dihydrofolate <=> Folate. Dihydrofolate + NAD+ <=> Folate + NADH + H+ (R02235, EC 1.5.1.3). Catalysed by dihydrofolate reductase: folA.
* Folate <=> Tetrahydrofolate. Tetrahydrofolate + 2 NAD+ <=> Folate + 2 NADH + 2 H+ (R00937, EC 1.5.1.3). Catalysed by dihydrofolate reductase: folA.
* Folinic acid <=> 5,10-Methenyltetrahydrofolate. ATP + Folinic acid + H+ <=> ADP + Orthophosphate + 5,10-Methenyltetrahydrofolate (R02301, EC 6.3.3.2). Catalysed by 5-formyltetrahydrofolate cyclo-ligase: ygfA (BGIGA_496).
* Tetrahydrofolate <=> 10-Formyltetrahydrofolate. L-Methionyl-tRNA + 10-Formyltetrahydrofolate <=> Tetrahydrofolate + N-Formylmethionyl-tRNA (R03940, EC 2.1.2.9). Catalysed by methionyl-tRNA formyltransferase: fmt (BGIGA_574).
* Tetrahydrofolate <=> 5,10-Methenyltetrahydrofolate. 5'-Phosphoribosylglycinamide + 5,10-Methenyltetrahydrofolate + H2O <=> 5'-Phosphoribosyl-N-formylglycinamide + Tetrahydrofolate (R04326, EC 2.1.2.2). Catalysed by phosphoribosylglycinamide formyltransferase 1: purN.
* Folate <=> Tetrahydrofolate. Tetrahydrofolate + 2 NADP+ <=> Folate + 2 NADPH + 2 H+ (R00940, EC 1.5.1.3). Catalysed by dihydrofolate reductase: folA.
* Dihydrofolate <=> Folate. Dihydrofolate + NADP+ <=> Folate + NADPH + H+ (R02236, EC 1.5.1.3). Catalysed by dihydrofolate reductase: folA.
* Adenosine <=> Adenine. Adenosine + Orthophosphate <=> Adenine + alpha-D-Ribose 1-phosphate (R01561, EC 2.4.2.1). Catalysed by purine-nucleoside phosphorylase: xapA.
* dADP <=> dAMP. ATP + dAMP <=> ADP + dADP (R01547, EC 2.7.4.3). Catalysed by adenylate kinase: adk.
* dAMP <=> Deoxyadenosine. dAMP + H2O <=> Deoxyadenosine + Orthophosphate (R02088, EC 3.1.3.5). Catalysed by 5'/3'-nucleotidase: surE.
* Deoxyadenosine <=> Adenine. Deoxyadenosine + Orthophosphate <=> Adenine + 2-Deoxy-D-ribose 1-phosphate (R02557, EC 2.4.2.1). Catalysed by purine-nucleoside phosphorylase: xapA.
* Hypoxanthine <=> Deoxyinosine. Deoxyinosine + Orthophosphate <=> Hypoxanthine + 2-Deoxy-D-ribose 1-phosphate (R02748, EC 2.4.2.1). Catalysed by purine-nucleoside phosphorylase: xapA.
* Dimethylallyl diphosphate <=> tRNA containing 6-isopentenyladenosine. Dimethylallyl diphosphate + tRNA adenine <=> Diphosphate + tRNA containing 6-isopentenyladenosine (R01122, EC 2.5.1.75). Catalysed by tRNA dimethylallyltransferase: miaA (BGIGA_442).
* D-Fructose 1-phosphate <=> Glycerone phosphate. D-Fructose 1-phosphate <=> Glycerone phosphate + D-Glyceraldehyde (R02568, EC 4.1.2.13). Catalysed by fructose-bisphosphate aldolase, class II: fbaA.
* CMP <=> Cytidine. CMP + H2O <=> Cytidine + Orthophosphate (R00511, EC 3.1.3.5). Catalysed by 5'/3'-nucleotidase: surE.
* Uracil <=> Cytosine. Cytosine + H2O <=> Uracil + Ammonia (R00974, EC 3.5.4.1). Catalysed by cytosine/creatinine deaminase: BGIGA_281.
* CDP <=> CMP. ATP + CMP <=> ADP + CDP (R00512, EC 2.7.4.25). Catalysed by CMP/dCMP kinase: cmk (BGIGA_568).
* dUMP <=> dCMP. dCMP + H2O <=> dUMP + Ammonia (R01663, EC 3.5.4.12). Catalysed by dCMP deaminase: comEB (BGIGA_131).
* UMP <=> Uridine. UMP + H2O <=> Uridine + Orthophosphate (R00963, EC 3.1.3.5). Catalysed by 5'/3'-nucleotidase: surE.
* Thiamin diphosphate <=> Thiamin triphosphate. Thiamin diphosphate + ADP <=> Thiamin triphosphate + AMP (R11319, EC 2.7.4.3). Catalysed by adenylate kinase: adk.
* 2-Polyprenyl-6-methoxy-1,4-benzoquinone <=> 2-Polyprenyl-3-methyl-6-methoxy-1,4-benzoquinone. 2-Polyprenyl-6-methoxy-1,4-benzoquinone + S-Adenosyl-L-methionine <=> 2-Polyprenyl-3-methyl-6-methoxy-1,4-benzoquinone + S-Adenosyl-L-homocysteine (R08774). Catalysed by demethylmenaquinone methyltransferase / 2-methoxy-6-polyprenyl-1,4-benzoquinol methylase: ubiE.
* meso-2,6-Diaminoheptanedioate <=> UDP-N-acetylmuramoyl-L-alanyl-gamma-D-glutamyl-meso-2,6-diaminopimelate. ATP + UDP-N-acetylmuramoyl-L-alanyl-D-glutamate + meso-2,6-Diaminoheptanedioate <=> ADP + Orthophosphate + UDP-N-acetylmuramoyl-L-alanyl-gamma-D-glutamyl-meso-2,6-diaminopimelate (R02788, EC 6.3.2.13). Catalysed by UDP-N-acetylmuramoyl-L-alanyl-D-glutamate--2,6-diaminopimelate ligase: murE (BGIGA_245).
* UDP-N-acetylmuramoyl-L-alanyl-gamma-D-glutamyl-meso-2,6-diaminopimelate <=> UDP-N-acetylmuramoyl-L-alanyl-D-glutamyl-6-carboxy-L-lysyl-D-alanyl-D-alanine. ATP + UDP-N-acetylmuramoyl-L-alanyl-gamma-D-glutamyl-meso-2,6-diaminopimelate + D-Alanyl-D-alanine <=> ADP + Orthophosphate + UDP-N-acetylmuramoyl-L-alanyl-D-glutamyl-6-carboxy-L-lysyl-D-alanyl-D-alanine (R04617, EC 6.3.2.10). Catalysed by UDP-N-acetylmuramoyl-tripeptide--D-alanyl-D-alanine ligase: murF (BGIGA_526).
* UDP-N-acetylmuramoyl-L-alanyl-D-glutamyl-6-carboxy-L-lysyl-D-alanyl-D-alanine <=> Undecaprenyl-diphospho-N-acetylmuramoyl-L-alanyl-D-glutamyl-meso-2,6-diaminopimeloyl-D-alanyl-D-alanine. UDP-N-acetylmuramoyl-L-alanyl-D-glutamyl-6-carboxy-L-lysyl-D-alanyl-D-alanine + di-trans,poly-cis-Undecaprenyl phosphate <=> UMP + Undecaprenyl-diphospho-N-acetylmuramoyl-L-alanyl-D-glutamyl-meso-2,6-diaminopimeloyl-D-alanyl-D-alanine (R05630, EC 2.7.8.13). Catalysed by phospho-N-acetylmuramoyl-pentapeptide-transferase: mraY (BGIGA_246).
* Undecaprenyl-diphospho-N-acetylmuramoyl-L-alanyl-D-glutamyl-meso-2,6-diaminopimeloyl-D-alanyl-D-alanine <=> Undecaprenyl-diphospho-N-acetylmuramoyl-(N-acetylglucosamine)-L-alanyl-D-glutamyl-meso-2,6-diaminopimeloyl-D-alanyl-D-alanine. Undecaprenyl-diphospho-N-acetylmuramoyl-L-alanyl-D-glutamyl-meso-2,6-diaminopimeloyl-D-alanyl-D-alanine + UDP-N-acetyl-alpha-D-glucosamine <=> Undecaprenyl-diphospho-N-acetylmuramoyl-(N-acetylglucosamine)-L-alanyl-D-glutamyl-meso-2,6-diaminopimeloyl-D-alanyl-D-alanine + UDP (R05032, EC 2.4.1.227). Catalysed by UDP-N-acetylglucosamine--N-acetylmuramyl-(pentapeptide) pyrophosphoryl-undecaprenol N-acetylglucosamine transferase: murG (BGIGA_249).
* Nicotinate D-ribonucleotide <=> Nicotinate. Nicotinate D-ribonucleotide + Diphosphate + ADP + Orthophosphate <=> Nicotinate + 5-Phospho-alpha-D-ribose 1-diphosphate + ATP + H2O + H+ (R01724, EC 6.3.4.21). Catalysed by nicotinate phosphoribosyltransferase: pncB (BGIGA_418).
* Nicotinate D-ribonucleotide <=> Nicotinate D-ribonucleoside. Nicotinate D-ribonucleotide + H2O <=> Nicotinate D-ribonucleoside + Orthophosphate (R03346, EC 3.1.3.5). Catalysed by 5'/3'-nucleotidase: surE.
* Nicotinate D-ribonucleoside <=> Nicotinate. Nicotinate D-ribonucleoside + Orthophosphate <=> Nicotinate + alpha-D-Ribose 1-phosphate + H+ (R02295, EC 2.4.2.1). Catalysed by purine-nucleoside phosphorylase: xapA.
* NAD+ <=> NADP+. ATP + NAD+ <=> ADP + NADP+ (R00104, EC 2.7.1.23). Catalysed by NAD+ kinase: ppnK (BGIGA_540).
* dGDP <=> dGMP. ATP + dGMP <=> ADP + dGDP (R02090, EC 2.7.4.8). Catalysed by guanylate kinase: gmk.
* dCDP <=> dCMP. ATP + dCMP <=> ADP + dCDP (R01665, EC 2.7.4.25). Catalysed by CMP/dCMP kinase: cmk.
* Indole <=> L-Tryptophan. L-Serine + Indole <=> L-Tryptophan + H2O (R00674, EC 4.2.1.20). Catalysed by tryptophan synthase alpha chain: trpA; tryptophan synthase beta chain: trpB.
* Pyridoxal phosphate <=> Pyridoxamine phosphate. Pyridoxamine phosphate + H2O + Oxygen <=> Pyridoxal phosphate + Ammonia + Hydrogen peroxide (R00277, EC 1.4.3.5). Catalysed by pyridoxamine 5'-phosphate oxidase: pdxH.
* O-Phospho-L-serine <=> L-Cysteine. O-Phospho-L-serine + Hydrogen sulfide <=> L-Cysteine + Orthophosphate (R07274, EC 2.5.1.47). Catalysed by cysteine synthase: cysK.
* Thymidine <=> dTMP. dTMP + H2O <=> Thymidine + Orthophosphate (R01569, EC 3.1.3.5). Catalysed by 5'/3'-nucleotidase: surE.
* Biotin <=> Biotinyl-5'-AMP. ATP + Biotin <=> Diphosphate + Biotinyl-5'-AMP (R01074, EC 6.3.4.15). Catalysed by BirA family transcriptional regulator, biotin operon repressor / biotin---[acetyl-CoA-carboxylase] ligase: birA (BGIGA_406).
* Biotinyl-5'-AMP <=> Holo-[carboxylase]. Biotinyl-5'-AMP + Apo-[carboxylase] <=> AMP + Holo-[carboxylase] (R05145, EC 6.3.4.15). Catalysed by BirA family transcriptional regulator, biotin operon repressor / biotin---[acetyl-CoA-carboxylase] ligase: birA.
* Urea <=> HCO3-. Urea + 2 H2O <=> HCO3- + 2 Ammonia (R13420, EC 3.5.1.5). Catalysed by urease subunit alpha: ureC (BGIGA_133); urease subunit gamma/beta: ureAB (BGIGA_134).
* Tetrahydrobiopterin <=> 7,8-Dihydrobiopterin. Tetrahydrobiopterin + NADP+ <=> 7,8-Dihydrobiopterin + NADPH + H+ (R11765, EC 1.5.1.3). Catalysed by dihydrofolate reductase: folA.
* N1-(3-Aminopropyl)agmatine <=> Spermidine. N1-(3-Aminopropyl)agmatine + H2O <=> Spermidine + Urea (R10347, EC 3.5.3.24). Catalysed by N1-aminopropylagmatine ureohydrolase: speB (BGIGA_567).
* Creatinine <=> N-Methylhydantoin. Creatinine + H2O <=> N-Methylhydantoin + Ammonia (R02922, EC 3.5.4.21). Catalysed by cytosine/creatinine deaminase: BGIGA_281.
* 3'-Phosphoadenylyl sulfate <=> Adenylyl sulfate. 3'-Phosphoadenylyl sulfate + H2O <=> Adenylyl sulfate + Orthophosphate (R00508, EC 3.1.3.7). Catalysed by bifunctional oligoribonuclease and PAP phosphatase NrnA: BGIGA_166.
* sn-Glycerol 3-phosphate <=> Glycerol. ATP + Glycerol <=> ADP + sn-Glycerol 3-phosphate (R00847, EC 2.7.1.30). Catalysed by glycerol kinase: glpK (BGIGA_177).
* sn-Glycerol 3-phosphate <=> Glycerone phosphate. sn-Glycerol 3-phosphate + FAD <=> Glycerone phosphate + FADH2 (R00848, EC 1.1.5.3). Catalysed by glycerol-3-phosphate dehydrogenase: glpA (BGIGA_178).
* ITP <=> IDP. ATP + IDP <=> ADP + ITP (R00722, EC 2.7.4.6). Catalysed by nucleoside-diphosphate kinase: ndk.
* Acyl-[acyl-carrier protein] <=> trans-2,3-Dehydroacyl-[acyl-carrier protein]. Acyl-[acyl-carrier protein] + NADP+ <=> trans-2,3-Dehydroacyl-[acyl-carrier protein] + NADPH + H+ (R01404, EC 1.3.1.10). Catalysed by enoyl-[acyl-carrier protein] reductase I: fabI.
* 5-Methylcytosine <=> Thymine. 5-Methylcytosine + H2O <=> Thymine + Ammonia (R01411, EC 3.5.4.1). Catalysed by cytosine/creatinine deaminase: BGIGA_281.
* Deoxycytidine <=> dCMP. dCMP + H2O <=> Deoxycytidine + Orthophosphate (R01664, EC 3.1.3.5). Catalysed by 5'/3'-nucleotidase: surE.
* Pyridoxal <=> Pyridoxamine. Pyridoxamine + H2O + Oxygen <=> Pyridoxal + Ammonia + Hydrogen peroxide (R01710, EC 1.4.3.5). Catalysed by pyridoxamine 5'-phosphate oxidase: pdxH.
* Pyridoxal <=> Pyridoxine. Pyridoxine + Oxygen <=> Pyridoxal + Hydrogen peroxide (R01711, EC 1.4.3.5). Catalysed by pyridoxamine 5'-phosphate oxidase: pdxH.
* Nicotinamide-beta-riboside <=> Nicotinamide. Nicotinamide-beta-riboside + Orthophosphate <=> Nicotinamide + alpha-D-Ribose 1-phosphate (R02294, EC 2.4.2.1). Catalysed by purine-nucleoside phosphorylase: xapA.
* Nicotinamide-beta-riboside <=> Nicotinamide D-ribonucleotide. Nicotinamide D-ribonucleotide + H2O <=> Nicotinamide-beta-riboside + Orthophosphate (R02323, EC 3.1.3.5). Catalysed by 5'/3'-nucleotidase: surE.
* Nicotinamide D-ribonucleotide <=> NAD+. ATP + Nicotinamide D-ribonucleotide <=> Diphosphate + NAD+ (R00137, EC 2.7.7.18). Catalysed by nicotinate-nucleotide adenylyltransferase: nadD.
* Deoxyuridine <=> dUMP. dUMP + H2O <=> Deoxyuridine + Orthophosphate (R02102, EC 3.1.3.5). Catalysed by 5'/3'-nucleotidase: surE.
* Deoxyuridine <=> Uracil. Deoxyuridine + Orthophosphate <=> Uracil + 2-Deoxy-D-ribose 1-phosphate (R02484, EC 2.4.2.1). Catalysed by purine-nucleoside phosphorylase: xapA.
* 3-Oxoacyl-[acyl-carrier protein] <=> (3R)-3-Hydroxyacyl-[acyl-carrier protein]. (3R)-3-Hydroxyacyl-[acyl-carrier protein] + NADP+ <=> 3-Oxoacyl-[acyl-carrier protein] + NADPH + H+ (R02767, EC 1.1.1.100). Catalysed by 3-oxoacyl-[acyl-carrier protein] reductase: fabG.
* (3R)-3-Hydroxyacyl-[acyl-carrier protein] <=> trans-2,3-Dehydroacyl-[acyl-carrier protein]. (3R)-3-Hydroxyacyl-[acyl-carrier protein] <=> trans-2,3-Dehydroacyl-[acyl-carrier protein] + H2O (R10208, EC 4.2.1.59). Catalysed by UDP-3-O-[3-hydroxymyristoyl] N-acetylglucosamine deacetylase / 3-hydroxyacyl-[acyl-carrier-protein] dehydratase: BGIGA_589.
* UDP-N-acetylmuramoyl-L-alanine <=> UDP-N-acetylmuramoyl-L-alanyl-D-glutamate. ATP + UDP-N-acetylmuramoyl-L-alanine + D-Glutamate <=> ADP + Orthophosphate + UDP-N-acetylmuramoyl-L-alanyl-D-glutamate (R02783, EC 6.3.2.9). Catalysed by UDP-N-acetylmuramoylalanine--D-glutamate ligase: murD (BGIGA_247).
* UDP-N-acetylmuramoyl-L-alanyl-gamma-D-glutamyl-L-lysine <=> UDPMurNAc(oyl-L-Ala-D-gamma-Glu-L-Lys-D-Ala-D-Ala). ATP + UDP-N-acetylmuramoyl-L-alanyl-gamma-D-glutamyl-L-lysine + D-Alanyl-D-alanine <=> ADP + Orthophosphate + UDPMurNAc(oyl-L-Ala-D-gamma-Glu-L-Lys-D-Ala-D-Ala) (R04573, EC 6.3.2.10). Catalysed by UDP-N-acetylmuramoyl-tripeptide--D-alanyl-D-alanine ligase: murF.
* UDPMurNAc(oyl-L-Ala-D-gamma-Glu-L-Lys-D-Ala-D-Ala) <=> MurAc(oyl-L-Ala-D-gamma-Glu-L-Lys-D-Ala-D-Ala)-diphospho-undecaprenol. UDPMurNAc(oyl-L-Ala-D-gamma-Glu-L-Lys-D-Ala-D-Ala) + di-trans,poly-cis-Undecaprenyl phosphate <=> UMP + MurAc(oyl-L-Ala-D-gamma-Glu-L-Lys-D-Ala-D-Ala)-diphospho-undecaprenol (R05629, EC 2.7.8.13). Catalysed by phospho-N-acetylmuramoyl-pentapeptide-transferase: mraY.
* MurAc(oyl-L-Ala-D-gamma-Glu-L-Lys-D-Ala-D-Ala)-diphospho-undecaprenol <=> Undecaprenyl-diphospho-N-acetylmuramoyl-(N-acetylglucosamine)-L-alanyl-gamma-D-glutamyl-L-lysyl-D-alanyl-D-alanine. MurAc(oyl-L-Ala-D-gamma-Glu-L-Lys-D-Ala-D-Ala)-diphospho-undecaprenol + UDP-N-acetyl-alpha-D-glucosamine <=> Undecaprenyl-diphospho-N-acetylmuramoyl-(N-acetylglucosamine)-L-alanyl-gamma-D-glutamyl-L-lysyl-D-alanyl-D-alanine + UDP (R05662, EC 2.4.1.227). Catalysed by UDP-N-acetylglucosamine--N-acetylmuramyl-(pentapeptide) pyrophosphoryl-undecaprenol N-acetylglucosamine transferase: murG.
* Pantetheine <=> Pantetheine 4'-phosphate. ATP + Pantetheine <=> ADP + Pantetheine 4'-phosphate (R02971, EC 2.7.1.33). Catalysed by type III pantothenate kinase: yigI.
* UDP-N-acetylmuramoyl-L-alanine <=> UDP-N-acetylmuramate. ATP + UDP-N-acetylmuramate + L-Alanine <=> ADP + Orthophosphate + UDP-N-acetylmuramoyl-L-alanine (R03193, EC 6.3.2.8). Catalysed by UDP-N-acetylmuramate--alanine ligase: murC (BGIGA_250).
* 3'-AMP <=> Adenosine. 3'-AMP + H2O <=> Adenosine + Orthophosphate (R01562, EC 3.1.3.6). Catalysed by 5'/3'-nucleotidase: surE.
* 3'-UMP <=> Uridine. 3'-UMP + H2O <=> Uridine + Orthophosphate (R01877, EC 3.1.3.6). Catalysed by 5'/3'-nucleotidase: surE.
* Carbamate <=> Carbamoyl phosphate. ATP + Carbamate <=> ADP + Carbamoyl phosphate (R01395, EC 6.3.5.5). Catalysed by carbamoyl-phosphate synthase large subunit: carB; carbamoyl-phosphate synthase small subunit: carA.
* D-Allose 6-phosphate <=> D-Allulose 6-phosphate (R09030, EC 5.3.1.6). Catalysed by ribose 5-phosphate isomerase B: rpiB.
* L-Selenocysteine <=> L-Alanine + Hydrogen selenide. L-Selenocysteine + Reduced acceptor <=> Hydrogen selenide + L-Alanine + Acceptor (R03599, EC 4.4.1.16). Catalysed by cysteine desulfurase / selenocysteine lyase: sufS (BGIGA_600).
* Glutaminyl-tRNA <=> L-Glutamine. ATP + L-Glutamine + tRNA(Gln) <=> AMP + Diphosphate + Glutaminyl-tRNA (R03652, EC 6.1.1.18). Catalysed by glutaminyl-tRNA synthetase: glnS (BGIGA_445).
* 3'-CMP <=> Cytidine. 3'-CMP + H2O <=> Cytidine + Orthophosphate (R02370, EC 3.1.3.6). Catalysed by 5'/3'-nucleotidase: surE.
* L-Selenocystathionine <=> Selenohomocysteine. L-Selenocystathionine + H2O <=> Selenohomocysteine + Ammonia + Pyruvate (R04941, EC 4.4.1.13). Catalysed by cysteine-S-conjugate beta-lyase: metBC.
* Selenohomocysteine <=> L-Selenomethionine. Selenohomocysteine + 5-Methyltetrahydropteroyltri-L-glutamate <=> L-Selenomethionine + Tetrahydropteroyltri-L-glutamate (R09365, EC 2.1.1.14). Catalysed by 5-methyltetrahydropteroyltriglutamate--homocysteine methyltransferase: metE.
* L-Selenomethionine <=> Selenomethionyl-tRNA(Met). ATP + L-Selenomethionine + tRNA(Met) <=> AMP + Diphosphate + Selenomethionyl-tRNA(Met) (R04773, EC 6.1.1.10). Catalysed by methionyl-tRNA synthetase: metG (BGIGA_305).
* Guanosine 3'-phosphate <=> Guanosine. Guanosine 3'-phosphate + H2O <=> Guanosine + Orthophosphate (R02148, EC 3.1.3.6). Catalysed by 5'/3'-nucleotidase: surE.
* (S)-2-Aminobutanoate <=> 2-Oxobutanoate. (S)-2-Aminobutanoate + 2-Oxoglutarate <=> 2-Oxobutanoate + L-Glutamate (R10991, EC 2.6.1.42). Catalysed by branched-chain amino acid aminotransferase: ilvE.
* Acyl-[acyl-carrier protein] + Malonyl-[acyl-carrier protein] <=> 3-Oxoacyl-[acyl-carrier protein] + CO2 + Acyl-carrier protein (R02768, EC 2.3.1.179). Catalysed by 3-oxoacyl-[acyl-carrier-protein] synthase II: fabF.

[Other genes on the map]
* ccoP (BGIGA_222): cytochrome c oxidase cbb3-type subunit III [K00406]
* atpB (BGIGA_072): F-type H+-transporting ATPase subunit a [K02108]
* atpF (BGIGA_074): F-type H+-transporting ATPase subunit b [K02109]
* atpE (BGIGA_073): F-type H+-transporting ATPase subunit c [K02110]
* atpA (BGIGA_076): ATP synthase F1 subunit alpha [K02111; EC 7.1.2.2, 7.2.2.1]
* atpD (BGIGA_553): ATP synthase F1 subunit beta [K02112; EC 7.1.2.2, 7.2.2.1]
* atpH (BGIGA_075): F-type H+-transporting ATPase subunit delta [K02113]
* atpC (BGIGA_552): F-type H+-transporting ATPase subunit epsilon [K02114]
* atpG (BGIGA_077): F-type H+-transporting ATPase subunit gamma [K02115]
* ftsI (BGIGA_244): penicillin-binding protein [K03587; EC 3.4.16.4]
* ndh (BGIGA_433): NADH dehydrogenase (quinone) [K03885; EC 1.6.5.9]
* mrcA (BGIGA_350): penicillin-binding protein 1A [K05366; EC 2.4.99.28, 3.4.16.4]
* mrdA (BGIGA_010): penicillin-binding protein 2 [K05515; EC 3.4.16.4]
* ccoNO (BGIGA_221): cbb3-type cytochrome c oxidase subunit I + II [K15862; EC 7.1.1.9]

[Modules complete in this genome]
* Lysine biosynthesis, DAP aminotransferase pathway, aspartate => lysine (M00527)
* Cysteine biosynthesis, serine => cysteine (M00021)
* Tryptophan biosynthesis, chorismate => tryptophan (M00023)
* Histidine biosynthesis, PRPP => histidine (M00026)
* Adenine ribonucleotide biosynthesis, IMP => ADP,ATP (M00049)
* Guanine ribonucleotide biosynthesis, IMP => GDP,GTP (M00050)
* Pyrimidine ribonucleotide biosynthesis, UMP => UDP/UTP,CDP/CTP (M00052)
* Deoxyribonucleotide biosynthesis, ADP/GDP/CDP/UDP => dATP/dGTP/dCTP/dUTP (M00053)
* Citrate cycle, first carbon oxidation, oxaloacetate => 2-oxoglutarate (M00010)
* Citrate cycle, second carbon oxidation, 2-oxoglutarate => oxaloacetate (M00011)
* Gluconeogenesis, oxaloacetate => fructose-6P (M00003)
* PRPP biosynthesis, ribose-5P => PRPP (M00005)
* Pentose phosphate pathway, non-oxidative phase, fructose-6P => ribose-5P (M00007)
* Citrate cycle (TCA cycle, Krebs cycle) (M00009)
* Threonine biosynthesis, aspartate => homoserine => threonine (M00018)
* Glycine cleavage system (M00621)
* F-type ATPase, prokaryotes and chloroplasts (M00157)
* Leucine biosynthesis, 2-oxoisovalerate => 2-oxoisocaproate (M00432)
* Fatty acid biosynthesis, initiation (M00082)
* Fatty acid biosynthesis, elongation (M00083)
* Pyruvate oxidation, pyruvate => acetyl-CoA (M00307)
* Phosphatidylethanolamine (PE) biosynthesis, PA => PS => PE (M00093)
* Lipoic acid biosynthesis, plants and bacteria, octanoyl-ACP => dihydrolipoyl-E2/H (M00881)
